Squalene and cholesterol synthesis in Enterococcus faecalis HIP11704
Subsystem of AGORA2 Enterococcus faecalis HIP11704, a genome-scale metabolic model of Enterococcus faecalis HIP11704, version 2.01. It holds 7 reactions and 14 genes.

1. (2E,6E)-farnesyl-diphosphate diphosphate-lyase(alpha-farnesene-forming) (FDPDPL)
   Farnesyl diphosphate <-> alpha-Farnesene + Diphosphate  (cytosol)
   Genes: WP_002357582.1 or EFHG_RS19270

2. Hydroxymethylglutaryl CoA reductase (ir) (HMGCOARxi), EC 1.1.1.88
   2 H+ + Hydroxymethylglutaryl-CoA + 2 NADH -> CoA + (R)-mevalonate + 2 NAD+  (cytosol)
   Genes: EFHG_RS0105895

3. Mevalonate Kinase (ATP) Cytosol (MEVK1c)
   ATP + (R)-mevalonate -> (R)-5-phosphonatomevalonate(3-) + ADP + H+  (cytosol)
   Genes: (EFHG_RS15130 or WP_002370727.1) or (WP_002390906.1 or EFHG_RS20765)

4. Phosphomevalonate Kinase, Cytosol (PMEVKc)
   (R)-5-phosphonatomevalonate(3-) + ATP -> (R)-5-Diphosphomevalonate + ADP  (cytosol)
   Genes: WP_002355777.1 or EFHG_RS15140

5. Diphosphomevalonate Decarboxylase, Cytosol (DPMVDc)
   (R)-5-Diphosphomevalonate + ATP -> ADP + CO2 + Isopentenyl diphosphate + phosphate  (cytosol)
   Genes: WP_002370728.1 or EFHG_RS15135

6. Isopentenyl-Diphosphate D-Isomerase (IPDDI), EC 5.3.3.2
   Isopentenyl diphosphate <-> Dimethylallyl diphosphate  (cytosol)
   Genes: EFHG_RS15145

7. Hydroxymethylglutaryl CoA synthase (HMGCOAS), EC 2.3.3.10
   CoA + H+ + Hydroxymethylglutaryl-CoA <-> Acetoacetyl-CoA + Acetyl-CoA + H2O  (cytosol)
   Genes: EFHG_RS19915 or WP_002371220.1